Arginine and proline metabolism in an organism or community that the file does not name
Subsystem of model_Bpertussis (BioSystemsUM/merlinv4_paper), a genome-scale metabolic model of an organism or community that the file does not name. It holds 25 reactions and 44 genes.
The model file names no subsystems; reactions are grouped by the subsystem or pathway that their identifiers have in BiGG, VMH, KEGG or MetaCyc, so a group may be only a fragment of its pathway.

reaction | equation | compartment | EC | gene rule | PMID
SOTA: akg_c + sucorn_c → glu__L_c + sucgsa_c | 2-Oxoglutarate + N2-Succinyl-L-ornithine => L-Glutamate + N2-Succinyl-L-glutamate 5-semialdehyde | cytosol | 2.6.1.81 | BP2165 or BP0451 or BP2298 or BP0539 or BP1977 or BP0721 or BP3539 or BP2305 or BP2218 | -
ACOTA: acorn_c + akg_c ⇌ acg5sa_c + glu__L_c | N2-Acetyl-L-ornithine + 2-Oxoglutarate <=> L-Glutamate + N-Acetyl-L-glutamate 5-semialdehyde | cytosol | 2.6.1.11 | BP3157 or BP2165 or BP0451 or BP2298 or BP0539 or BP0315 or BP1977 or BP0721 or BP3539 or BP2305 or BP2218 | -
AGPR: acg5sa_c + nadp_c + pi_c ⇌ acg5p_c + h_c + nadph_c | Nicotinamide adenine dinucleotide phosphate + Phosphate + N-Acetyl-L-glutamate 5-semialdehyde <=> H+ + N-Acetyl-L-glutamyl 5-phosphate + Nicotinamide adenine dinucleotide phosphate - reduced | cytosol | 1.2.1.38 | BP2960 | -
GLU5K: atp_c + glu__L_c → adp_c + glu5p_c | ATP + L-Glutamate => L-Glutamate 5-phosphate + ADP | cytosol | 2.7.2.11 | BP0746 | -
G5SD: glu5p_c + h_c + nadph_c → glu5sa_c + nadp_c + pi_c | L-Glutamate 5-phosphate + H+ + Nicotinamide adenine dinucleotide phosphate - reduced => Nicotinamide adenine dinucleotide phosphate + L-Glutamate 5-semialdehyde + Phosphate | cytosol | 1.2.1.41 | BP2041 | -
ACGS: accoa_c + glu__L_c → acglu_c + coa_c + h_c | L-Glutamate + Acetyl-CoA => H+ + Coenzyme A + N-Acetyl-L-glutamate | cytosol | 2.3.1.1 | BP2335 | -
ACGK: acglu_c + atp_c → acg5p_c + adp_c | ATP + N-Acetyl-L-glutamate => N-Acetyl-L-glutamyl 5-phosphate + ADP | cytosol | 2.7.2.8 | BP0383 | -
SGSAD: h2o_c + nad_c + sucgsa_c → 2.0 h_c + nadh_c + sucglu_c | Nicotinamide adenine dinucleotide + N2-Succinyl-L-glutamate 5-semialdehyde + H2O => 2 H+ + Nicotinamide adenine dinucleotide - reduced + N2-Succinyl-L-glutamate | cytosol | 1.2.1.71 | BP2157 or BP0919 or BP0360 or BP2417 or BP0207 or BP0757 or BP1976 or BP0465 or BP2303 or BP3624 | -
CBPS: 2.0 atp_c + gln__L_c + h2o_c + hco3_c → 2.0 adp_c + cbp_c + glu__L_c + 2.0 h_c + pi_c | 2 ATP + H2O + L-Glutamine + Bicarbonate => 2 H+ + L-Glutamate + Phosphate + 2 ADP + Carbamoyl phosphate | cytosol | 6.3.5.5 | BP1452 and BP1453 | -
OCBT: cbp_c + orn_c ⇌ citr__L_c + h_c + pi_c | Ornithine + Carbamoyl phosphate <=> H+ + L-Citrulline + Phosphate | cytosol | 2.1.3.3 | BP3538 or BP0321 | -
ARGSS: asp__L_c + atp_c + citr__L_c → amp_c + argsuc_c + h_c + ppi_c | L-Aspartate + L-Citrulline + ATP => AMP + Diphosphate + N(omega)-(L-Arginino)succinate + H+ | cytosol | 6.3.4.5 | BP3537 | -
ARGSL: argsuc_c ⇌ arg__L_c + fum_c | N(omega)-(L-Arginino)succinate <=> Fumarate + L-Arginine | cytosol | 4.3.2.1 | BP2702 | -
ARGDC: arg__L_c + h_c → agm_c + co2_c | L-Arginine + H+ => Agmatine + CO2 | cytosol | 4.1.1.19 | BP0190 | -
AGMT: agm_c + h2o_c → ptrc_c + urea_c | H2O + Agmatine => Urea + Putrescine | cytosol | 3.5.3.11 | BP1531 | -
PTRCTA: akg_c + ptrc_c → 4abutn_c + glu__L_c | 2-Oxoglutarate + Putrescine => L-Glutamate + 4-Aminobutanal | cytosol | 2.6.1.29, 2.6.1.82 | BP2165 or BP0451 or BP2298 or BP0539 or BP1977 or BP0721 or BP3539 or BP2305 | -
ABUTD: 4abutn_c + h2o_c + nad_c → 4abut_c + 2.0 h_c + nadh_c | Nicotinamide adenine dinucleotide + 4-Aminobutanal + H2O => 2 H+ + Nicotinamide adenine dinucleotide - reduced + 4-Aminobutanoate | cytosol | 1.2.1.3, 1.2.1.19 | BP2157 or BP0919 or BP0360 or BP2417 or BP1615 or BP0207 or BP0757 or BP1976 or BP0465 or BP2303 or BP3624 | -
ABTA: 4abut_c + akg_c → glu__L_c + sucsal_c | 2-Oxoglutarate + 4-Aminobutanoate => L-Glutamate + Succinic semialdehyde | cytosol | 2.6.1.19 | BP3157 or BP2165 or BP0451 or BP2298 or BP0539 or BP0315 or BP1977 or BP0721 or BP3539 or BP2305 or BP2218 | -
GHBDHx: h_c + nadh_c + sucsal_c ⇌ ghb_c + nad_c | H+ + Nicotinamide adenine dinucleotide - reduced + Succinic semialdehyde <=> Nicotinamide adenine dinucleotide + Gamma-hydroxybutyrate | cytosol | 1.1.1.61 | BP3053 or BP1447 or BP1169 | -
SSALy: h2o_c + nadp_c + sucsal_c → 2.0 h_c + nadph_c + succ_c | Nicotinamide adenine dinucleotide phosphate + H2O + Succinic semialdehyde => 2 H+ + Nicotinamide adenine dinucleotide phosphate - reduced + Succinate | cytosol | 1.2.1.79, 1.2.1.16 | BP2157 or BP0919 or BP0360 or BP2417 or BP1615 or BP0207 or BP0757 or BP1976 or BP0465 or BP2303 or BP3624 | -
SSALx: h2o_c + nad_c + sucsal_c → 2.0 h_c + nadh_c + succ_c | Nicotinamide adenine dinucleotide + H2O + Succinic semialdehyde => 2 H+ + Nicotinamide adenine dinucleotide - reduced + Succinate | cytosol | 1.2.1.24, 1.2.1.16 | BP2157 or BP0360 or BP2417 or BP1615 or BP0207 or BP0757 or BP1976 or BP0465 or BP2303 or BP3624 | -
ACODA: acorn_c + h2o_c → ac_c + orn_c | N2-Acetyl-L-ornithine + H2O => Ornithine + Acetate | cytosol | 3.5.1.14, 3.5.1.16 | BP0655 or BP1763 or BP3588 | -
ORNDC: h_c + orn_c → co2_c + ptrc_c | Ornithine + H+ => CO2 + Putrescine | cytosol | 4.1.1.17 | BP0190 | -
AMPTASEPG: h2o_c + progly_c → gly_c + pro__L_c | L-Prolinylglycine + H2O => L-Proline + Glycine | cytosol | - | BP2421 or BP0869 | -
PROD3: pro__L_c + q8_c → 1pyr5c_c + h_c + q8h2_c | L-Proline + Ubiquinone-8 => H+ + Ubiquinol-8 + 1-Pyrroline-5-carboxylate | cytosol | - | BP2749 | -
P5CD: 1pyr5c_c + 2.0 h2o_c + nad_c → glu__L_c + h_c + nadh_c | Nicotinamide adenine dinucleotide + 1-Pyrroline-5-carboxylate + 2 H2O => H+ + L-Glutamate + Nicotinamide adenine dinucleotide - reduced | cytosol | 1.2.1.88, 1.5.1.12 | BP2749 | -